One subsystem of iJSPpropionicus (Fxe/biomodels), a genome-scale metabolic model of an organism or community that the file does not name: 15 reactions and 15 genes.
The model file names no subsystems; reactions are grouped by the subsystem or pathway that their identifiers have in BiGG, VMH, KEGG or MetaCyc, so a group may be only a fragment of its pathway.

1. adenylosuccinate synthetase, EC 6.3.4.4
   asp-L + GTP C10H12N5O14P3 + IMP C10H11N4O8P => N6-(1,2-Dicarboxyethyl)-AMP + GDP C10H12N5O11P2 + 2 H+ + Phosphate
   Genes: Ppro_0679

2. phosphoribosylaminoimidazolecarboxamide formyltransferase, EC 2.1.2.3
   10-Formyltetrahydrofolate + 5-Amino-1-(5-Phospho-D-ribosyl)imidazole-4-carboxamide <=> 5-Formamido-1-(5-phospho-D-ribosyl)imidazole-4-carboxamide + 5,6,7,8-Tetrahydrofolate
   Genes: Ppro_2497

3. IMP cyclohydrolase, EC 2.1.2.3, 3.5.4.10
   H2O + IMP C10H11N4O8P <=> 5-Formamido-1-(5-phospho-D-ribosyl)imidazole-4-carboxamide
   Genes: Ppro_2497

4. phosphoribosylglycinamide formyltransferase, EC 2.1.2.2
   10-Formyltetrahydrofolate + N1-(5-Phospho-D-ribosyl)glycinamide <=> N2-Formyl-N1-(5-phospho-D-ribosyl)glycinamide + H+ + 5,6,7,8-Tetrahydrofolate
   Genes: Ppro_1806

5. phosphoribosylformylglycinamidine synthase, EC 6.3.5.3
   ATP C10H12N5O13P3 + N2-Formyl-N1-(5-phospho-D-ribosyl)glycinamide + gln-L + H2O => ADP C10H12N5O10P2 + 2-(Formamido)-N1-(5-phospho-D-ribosyl)acetamidine + glu-L + 2 H+ + Phosphate
   Genes: Ppro_1235 and Ppro_1238

6. phosphoribosylaminoimidazole synthetase, EC 6.3.3.1
   ATP C10H12N5O13P3 + 2-(Formamido)-N1-(5-phospho-D-ribosyl)acetamidine => ADP C10H12N5O10P2 + 5-amino-1-(5-phospho-D-ribosyl)imidazole + H+ + Phosphate
   Genes: Ppro_1805

7. aspartate carbamoyltransferase, EC 2.1.3.2
   asp-L + Carbamoyl phosphate => N-Carbamoyl-L-aspartate + H+ + Phosphate
   Genes: Ppro_2439

8. dihydroorotase, EC 3.5.2.3
   (S)-Dihydroorotate + H2O <=> N-Carbamoyl-L-aspartate + H+
   Genes: Ppro_2438

9. CTP synthase (glutamine), EC 6.3.4.2
   ATP C10H12N5O13P3 + gln-L + H2O + UTP C9H11N2O15P3 => ADP C10H12N5O10P2 + CTP C9H12N3O14P3 + glu-L + 2 H+ + Phosphate
   Genes: Ppro_1660

10. Phosphoribosylglycinamide formyltransferase 2, EC 2.1.2, 2.1.2.-
   ATP C10H12N5O13P3 + Formate + N1-(5-Phospho-D-ribosyl)glycinamide => ADP C10H12N5O10P2 + N2-Formyl-N1-(5-phospho-D-ribosyl)glycinamide + H+ + Phosphate
   Genes: Ppro_1455

11. IMP dehydrogenase, EC 1.1.1.205
   H2O + IMP C10H11N4O8P + NAD+ => H+ + NADH + Xanthosine 5'-phosphate
   Genes: Ppro_2005

12. GMP synthase (glutamine-hydrolysing), EC 6.3.5.2
   ATP C10H12N5O13P3 + gln-L + H2O + Xanthosine 5'-phosphate => AMP C10H12N5O7P + glu-L + GMP C10H12N5O8P + 2 H+ + Diphosphate
   Genes: Ppro_2004

13. orotidine-5'-phosphate decarboxylase, EC 4.1.1.23
   H+ + Orotidine 5'-phosphate => CO2 + UMP C9H11N2O9P
   Genes: Ppro_1719

14. orotate phosphoribosyltransferase, EC 2.4.2.10
   Orotidine 5'-phosphate + Diphosphate <=> Orotate C5H3N2O4 + 5-Phospho-alpha-D-ribose 1-diphosphate
   Genes: Ppro_1240

15. glutamine phosphoribosyldiphosphate amidotransferase, EC 2.4.2.14
   gln-L + H2O + 5-Phospho-alpha-D-ribose 1-diphosphate => glu-L + Diphosphate + 5-Phospho-beta-D-ribosylamine
   Genes: Ppro_1239

Genes: Ppro_0679, Ppro_2497, Ppro_2439, Ppro_1660, Ppro_2438, Ppro_1806, Ppro_1455, Ppro_1239, Ppro_2004, Ppro_2005, Ppro_1719, Ppro_1240, Ppro_1805, Ppro_1235, Ppro_1238

Subsystem: Purine and Pyrimidine Biosynthesis